One subsystem of SRR22360821_bin.11 (ParkinsonLab/Chicken_microbiome), a genome-scale metabolic model of an organism or community that the file does not name: 4 reactions and 1 gene.

reaction | equation | compartment | EC | gene rule | PMID
3alpha-Hydroxy-5beta-cholanate:NAD+ oxidoreductase | NAD + Lithocholate <-> H+ + NADH + 3-Oxo-5beta-cholanate | cytosol | 1.1.1.52 | k141_101738_1815_3335 | -
3,7,12-trioxo-5beta-cholanate dehydrogenase | NAD + Cholate <-> H+ + NADH + (5beta,7alpha,12alpha)-7,12-dihydroxy-3-oxocholan-24-oate | cytosol | 1.1.1.52 | k141_101738_1815_3335 | -
3alpha-hydroxycholanate dehydrogenase (NAD+) utilizing DCA | NAD + Deoxycholate <-> H+ + NADH + (5beta,12alpha)-12-hydroxy-3-oxocholan-24-oate | cytosol | 1.1.1.52 | k141_101738_1815_3335 | -
3-alpha hydroxysteroid dehydrogenase, NAD+ dependent | NAD [cytosol] + Cholate [extracellular space] <-> H+ [cytosol] + NADH [cytosol] + (5beta,7alpha,12alpha)-7,12-dihydroxy-3-oxocholan-24-oate [extracellular space] | several | 1.1.1.52 | k141_101738_1815_3335 | -

Subsystem: iso-bile acids biosynthesis I